Path2Models BMID000000141720: Nitrogen metabolism
Organism: Pseudoalteromonas atlantica (strain T6c / ATCC BAA-1087)
22 reactions and 40 genes.
The model assigns no subsystems; reactions are grouped by the KEGG pathway of their KEGG reaction, so a group may be only a fragment of its pathway. Arrows are two-way because the pipeline did not curate directions.

1. L-Glutamate:ammonia ligase (ADP-forming), EC 6.3.1.2
   H(+) + L-glutamine zwitterion + ADP + phosphate <-> NH4(+) + ATP + L-glutamate  (intracellular)
   Genes: Patl_1025 or Patl_4201 or Patl_2048 or MetaCyc_GHGT_4282_MONOMER or MetaCyc_GHGT_1045_MONOMER

2. L-Glutamate:NADP+ oxidoreductase (transaminating), EC 1.4.1.13
   H(+) + 2-oxoglutarate + L-glutamine zwitterion + NADPH <-> NADP(+) + 2 L-glutamate  (intracellular)
   Genes: Patl_3748 or Patl_3749 or Patl_0286 or Patl_2002 or Patl_4016 or Patl_1194 or Patl_2955 or MetaCyc_GHGT_3820_MONOMER or MetaCyc_GHGT_3821_MONOMER

3. L-glutamate:NAD+ oxidoreductase (transaminating), EC 1.4.1.14
   H(+) + NADH(2-) + 2-oxoglutarate + L-glutamine zwitterion <-> NAD(+) + 2 L-glutamate  (intracellular)
   Genes: Patl_3748 or Patl_3749 or Patl_0286 or Patl_2002 or Patl_4016 or Patl_1194 or Patl_2955

4. L-glutamate:NAD+ oxidoreductase (deaminating), EC 1.4.1.2, 1.4.1.3, 1.4.1.4
   H2O + NAD(+) + L-glutamate <-> H(+) + NADH(2-) + NH4(+) + 2-oxoglutarate  (intracellular)
   Genes: Patl_2002 or Patl_0286 or Patl_3748 or Patl_3749 or Patl_4016 or MetaCyc_GHGT_2037_MONOMER

5. L-Glutamate:NADP+ oxidoreductase (deaminating), EC 1.4.1.13, 1.4.1.2, 1.4.1.3, 1.4.1.4
   H2O + NADP(+) + L-glutamate <-> H(+) + NH4(+) + 2-oxoglutarate + NADPH  (intracellular)
   Genes: Patl_0286 or Patl_2002 or Patl_3748 or Patl_3749 or Patl_4016 or MetaCyc_GHGT_292_MONOMER or MetaCyc_GHGT_3820_MONOMER or MetaCyc_GHGT_3821_MONOMER

6. L-glutamate:ferredoxin oxidoreductase (transaminating), EC 1.4.7.1
   2 H(+) + 2 reduced ferredoxin + 2-oxoglutarate + L-glutamine zwitterion <-> 2 oxidized ferredoxin + 2 L-glutamate  (intracellular)
   Genes: MetaCyc_GHGT_1463_MONOMER

7. nitrite:ferredoxin oxidoreductase, EC 1.7.7.2
   nitrite + 2 oxidized ferredoxin + H2O <-> 2 reduced ferredoxin + nitrate  (intracellular)
   Genes: Patl_2532

8. reduced ferredoxin:dinitrogen oxidoreductase (ATP-hydrolysing), EC 1.18.6.1
   8 H(+) + 8 reduced ferredoxin + 16 H2O + 16 ATP + dinitrogen <-> 2 NH4(+) + 8 oxidized ferredoxin + 16 ADP + 16 phosphate + H2  (intracellular)
   Genes: Patl_2151

9. Ammonia:ferredoxin oxidoreductase, EC 1.7.7.1
   7 H(+) + nitrite + 6 reduced ferredoxin <-> NH4(+) + 6 oxidized ferredoxin + 2 H2O  (intracellular)
   Genes: Patl_2533 or Patl_2534

10. NIRBD-RXN.c, EC 1.6.6.-, 1.7.1.4
   5 H(+) + 3 NADH(2-) + nitrite <-> NH4(+) + 2 H2O + 3 NAD(+)  (intracellular)
   Genes: Patl_2533 or Patl_2534

11. nitrite:NAD+ oxidoreductase, EC 1.17.3.2, 1.7.1.1, 1.7.1.2
   H(+) + NADH(2-) + nitrate <-> nitrite + H2O + NAD(+)  (intracellular)
   Genes: Patl_2532

12. nitrite:acceptor oxidoreductase, EC 1.7.99.4
   nitrite + H2O + an oxidized electron acceptor <-> nitrate + AH2  (intracellular)
   Genes: Patl_2532

13. nitrite:NADP+ oxidoreductase, EC 1.7.1.1, 1.7.1.2, 1.7.1.3
   H(+) + nitrate + NADPH <-> nitrite + H2O + NADP(+)  (intracellular)
   Genes: Patl_2532

14. Nitrite reductase (NAD(P)H), EC 1.7.1.4
   5 H(+) + nitrite + 3 NADPH <-> NH4(+) + 2 H2O + 3 NADP(+)  (intracellular)
   Genes: Patl_2533 or Patl_2534 or MetaCyc_GHGT_2580_MONOMER or MetaCyc_GHGT_2581_MONOMER

15. Nitrile aminohydrolase, EC 3.5.5.1, 3.5.5.2, 3.5.5.5, 3.5.5.7
   2 H2O + a nitrile <-> NH4(+) + fatty acid anion  (intracellular)
   Genes: Patl_0189 or Patl_2399 or MetaCyc_GHGT_195_MONOMER or MetaCyc_GHGT_1534_MONOMER or MetaCyc_GHGT_2439_MONOMER or MetaCyc_GHGT_3944_MONOMER or MetaCyc_GHGT_4037_MONOMER

16. Reduced flavodoxin:dinitrogen oxidoreductase (ATP-hydrolysing), EC 1.19.6.1
   H2O + ATP + 6 a reduced flavodoxin + dinitrogen <-> 2 NH4(+) + 6 an oxidized flavodoxin + ADP + phosphate  (intracellular)
   Genes: Patl_2151

17. ammonia:ferricytochrome-c oxidoreductase, EC 1.7.2.2
   6 H(+) + nitrite + 6 ferrocytochrome c <-> NH4(+) + 2 H2O + 6 ferricytochrome c  (intracellular)
   Genes: Patl_2533 or Patl_2534

18. Carbon-dioxide:ammonia ligase (ADP-forming,carbamate-phosphorylating), EC 6.3.4.16
   3 H(+) + carbamoyl phosphate(2-) + 2 ADP + phosphate <-> CO(2) + NH4(+) + H2O + 2 ATP  (intracellular)
   Genes: MetaCyc_GHGT_325_MONOMER or MetaCyc_GHGT_2250_MONOMER or MetaCyc_GHGT_2986_MONOMER

19. carbonate hydro-lyase (carbon-dioxide-forming), EC 1.6.5.4, 4.2.1.1
   H(+) + bicarbonate <-> CO(2) + H2O  (intracellular)
   Genes: Patl_4013 or Patl_4260 or MetaCyc_GHGT_33_MONOMER or MetaCyc_GHGT_4089_MONOMER or MetaCyc_GHGT_4342_MONOMER

20. Cyanate C-N-lyase, EC 4.2.1.104
   H(+) + CO(2) + carbamate <-> H(+) + isocyanic acid + bicarbonate  (intracellular)
   Genes: Patl_3478

21. carbamate hydro-lyase, EC 3.5.1.110, 4.2.1.104
   2 H(+) + carbamate <-> CO(2) + NH4(+)  (intracellular)

22. ethylnitronate:oxygen 2-oxidoreductase (nitrite-forming), EC 1.13.12.16
   H(+) + nitrite + H2O + flavin mononucleotide + acetaldehyde <-> FMNH2 + nitroethane + dioxygen  (intracellular)
   Genes: Patl_2707